Reference model reut: Methionine Metabolism
Organism: Cupriavidus necator H16
15 reactions and 15 genes.

reaction | equation | compartment | EC | gene rule | PMID
S-adenosylhomocysteine nucleosidase | H2O + S-Adenosyl-L-homocysteine → S-Ribosyl-L-homocysteine + Adenine | cytosol | 3.2.2.9 | H16_A3337 | -
adenosylhomocystein ase | H2O + S-Adenosyl-L-homocysteine ⇌ L-Homocysteine + Adenosine | cytosol | 3.3.1.1 | H16_A0244 | -
5-methyltetrahydropter oyltriglutamate--homocysteine methyltransferase | 5-Methyltetrahydropteroyltri-L-glutamate + L-Homocysteine → Tetrahydropteroyltri-L-glutamate + L-Methionine | cytosol | 2.1.1.14 | H16_B1581 | -
methionine adenosyltransferase | ATP + L-Methionine + H2O → H+ + S-Adenosyl-L-methionine + Diphosphate + Phosphate | cytosol | 2.5.1.6 | (H16_A0230) or (H16_A1975) | -
L-amino-acid oxidase | L-Methionine + Oxygen + H2O → 4-Methylthio-2-oxobutanoate + H2O2 + Ammonium | cytosol | 1.4.3.2 | (H16_A0856) or (H16_A0845) | -
2-keto-4-methylthiobutyrate transamination | 4-Methylthio-2-oxobutanoate + L-Glutamate → L-Methionine + 2-Oxoglutarate | cytosol | 2.6.1.57 | (H16_B1081) or (H16_A1151) | -
methionine synthase | L-Homocysteine + 5-Methyltetrahydrofolate → 5,6,7,8-Tetrahydrofolate + L-Methionine | cytosol | 2.1.1.13 | H16_A0151 | -
cystathionine gamma-synthase | Hydrogen sulfide + O-Succinyl-L-homoserine ⇌ L-Homocysteine + Succinate | cytosol | 2.5.1.48 | H16_A2606 | -
cystathionine gamma-synthase | H2O + O-Succinyl-L-homoserine ⇌ Ammonium + Succinate + 2-Oxobutanoate + H+ | cytosol | 2.5.1.48 | H16_A2606 | -
homoserine O-acetyltransferase | Acetyl-CoA + L-Homoserine ⇌ CoA + O-Acetyl-L-homoserine | cytosol | 2.3.1.31 | H16_A0211 | -
O-acetylhomoserine (thiol)-lyase | Reduced thioredoxin + O-Acetyl-L-homoserine + Thiosulfate → Sulfite + Oxidized thioredoxin + L-Homocysteine + H+ + Acetate | cytosol | 2.5.1.49 | (H16_A1313) or (H16_B2229) | -
cystathionine gamma-synthase | L-Cysteine + O-Acetyl-L-homoserine ⇌ Acetate + L-Cystathionine + H+ | cytosol | 2.5.1.48 | H16_A2606 | -
cystathionine b-lyase | H2O + L-Cystathionine → Ammonium + L-Homocysteine + Pyruvate | cytosol | 4.4.1.8 | H16_A1447 | -
cystathionine gamma-synthase | O-Acetyl-L-homoserine + Hydrogen sulfide → L-Homocysteine + Acetate | cytosol | 2.5.1.48 | H16_A2606 | -
cystathionine gamma-synthase | L-Cysteine + O-Succinyl-L-homoserine → L-Cystathionine + H+ + Succinate | cytosol | 2.5.1.48 | H16_A2606 | -